carveme_model (segrelab/GEM-hot1a3): Murein Recycling
Organism: an organism or community that the file does not name
11 reactions and 2 genes.
The model file names no subsystems; reactions are grouped by the subsystem or pathway that their identifiers have in BiGG, VMH, KEGG or MetaCyc, so a group may be only a fragment of its pathway.

- H2O + Three disacharide linked murein units (tetrapeptide crosslinked tetrapeptide (A2pm->D-ala) & tetrapeptide corsslinked tetrapeptide (A2pm->D-ala)) (middle of chain) → Three disacharide linked murein units (tetrapeptide crosslinked tetrapeptide (A2pm->D-ala), one uncrosslinked tetrapaptide) (middle of chain) in the periplasm. Murein D,D-endopeptidase (murein4px4px4p) (periplasm), no gene assigned. MetaNetX MNXR143211.
- Three disacharide linked murein units (tetrapeptide crosslinked tetrapeptide (A2pm->D-ala), one uncrosslinked tetrapaptide) (middle of chain) → N-Acetyl-D-glucosamine(anhydrous)N-Acetylmuramyl-tetrapeptide + Two disacharide linked murein units, tetrapeptide corsslinked tetrapeptide (A2pm->D-ala) (middle of chain) in the periplasm. Murein lytic transglycosylase (murein4px4p4p) (periplasm), encoded by WP_061439378.1. MetaNetX MNXR143248.
- N-Acetyl-D-glucosamine(anhydrous)N-Acetylmuramyl-tetrapeptide + H2O → D-Alanine + N-Acetyl-D-glucosamine(anhydrous)N-Acetylmuramyl-tripeptide in the periplasm. N-Acetyl-D-glucosamine(anhydrous)N-Acetylmuramyl-tetrapeptide L,D-carboxypeptidase (periplasmic), no gene assigned. MetaNetX MNXR95547.
- N-Acetyl-D-glucosamine(anhydrous)N-Acetylmuramyl-tripeptide + H2O → L-alanine-D-glutamate-meso-2,6-diaminoheptanedioate + N-Acetyl-D-glucosamine(anhydrous)N-Acetylmuramic acid in the periplasm. N-Acetyl-D-glucosamine(anhydrous)N-Acetylmuramyl-tripeptide amidase (periplasm), no gene assigned. MetaNetX MNXR95543.
- L-alanine-D-glutamate-meso-2,6-diaminoheptanedioate [periplasm] + ATP [cytosol] + H2O [cytosol] → L-alanine-D-glutamate-meso-2,6-diaminoheptanedioate [cytosol] + ADP [cytosol] + H+ [cytosol] + Phosphate [cytosol]. Tripeptide (LalaDgluMdap) transport via ABC system (periplasm), no gene assigned. MetaNetX MNXR94970.
- L-alanine-D-glutamate-meso-2,6-diaminoheptanedioate + ATP + UDP-N-acetylmuramate → ADP + H+ + Phosphate + UDP-N-acetylmuramoyl-L-alanyl-D-gamma-glutamyl-meso-2,6-diaminopimelate in the cytosol. UDP-N-acetylmuramate:L-alanyl-gamma-D-glutamyl-meso-diaminopimelate ligase, encoded by WP_081106052.1. MetaNetX MNXR143440.
- H2O + Two disacharide linked murein units, tetrapeptide corsslinked tetrapeptide (A2pm->D-ala) (middle of chain) → Two linked disacharide tetrapeptide murein units (uncrosslinked, middle of chain) in the periplasm. Murein D,D-endopeptidase (murein4px4p) (periplasm), no gene assigned. MetaNetX MNXR143210.
- Two linked disacharide tetrapeptide murein units (uncrosslinked, middle of chain) → 2 N-Acetyl-D-glucosamine(anhydrous)N-Acetylmuramyl-tetrapeptide in the periplasm. Murein lytic transglycosylase (murein4p4p) (periplasm), encoded by WP_061439378.1. MetaNetX MNXR143245.
- H2O + Two disacharide linked murein units, pentapeptide corsslinked tripeptide (A2pm->A2pm) (middle of chain) → Two linked disacharide pentapeptide and tripeptide murein units (uncrosslinked, middle of chain) in the periplasm. Murein L,D-endopeptidase (murein5px3p) (periplasm), no gene assigned. MetaNetX MNXR143243.
- Two linked disacharide tetrapeptide and tripeptide murein units (uncrosslinked, middle of chain) → N-Acetyl-D-glucosamine(anhydrous)N-Acetylmuramyl-tripeptide + N-Acetyl-D-glucosamine(anhydrous)N-Acetylmuramyl-tetrapeptide in the periplasm. Murein lytic transglycosylase (murein4p3p) (periplasm), encoded by WP_061439378.1. MetaNetX MNXR143246.
- Two linked disacharide tripeptide murein units (uncrosslinked, middle of chain) → 2 N-Acetyl-D-glucosamine(anhydrous)N-Acetylmuramyl-tripeptide in the periplasm. Murein lytic transglycosylase (murein3p3p) (periplasm), encoded by WP_061439378.1. MetaNetX MNXR143247.